I49 (AGStecher/OMM12-Resource): L-histidine degradation V
Organism: Limosilactobacillus reuteri
5 reactions and 8 genes.

1. L-Phenylalanine:2-oxoglutarate aminotransferase, EC 2.6.1.57
   2-Oxoglutarate + L-Phenylalanine <=> L-Glutamate + Phenylpyruvate  (cytosol)
   Genes: QQR14494_1 or QQR14873_1 or QQR14978_1 or QQR15257_1 or QQR15534_1
   MetaNetX MNXR102631

2. L-phenylalanine:pyruvate aminotransferase, EC 2.6.1.58
   Pyruvate + L-Phenylalanine <=> L-Alanine + Phenylpyruvate  (cytosol)
   MetaNetX MNXR106646

3. L-tyrosine:pyruvate aminotransferase, EC 2.6.1.58
   Pyruvate + L-Tyrosine <=> L-Alanine + p-hydroxyphenylpyruvate  (cytosol)

4. (S)-Lactate:NAD+ oxidoreductase, EC 1.1.1.27
   NAD + L-Lactate <=> H+ + Pyruvate + NADH  (cytosol)
   Genes: QQR14427_1 or QQR14785_1 or QQR14899_1
   KEGG R00703; MetaNetX MNXR101040

5. 3-Mercaptolactate:NAD+ oxidoreductase, EC 1.1.1.27
   NAD + 3-Mercaptolactate <=> H+ + NADH + Mercaptopyruvate  (cytosol)
   Genes: QQR14427_1 or QQR14785_1 or QQR14899_1
   KEGG R03104; MetaNetX MNXR107949

Genes: QQR14494_1, QQR14873_1, QQR14978_1, QQR15257_1, QQR15534_1, QQR14427_1, QQR14785_1, QQR14899_1